1958820.0 (lanl/friendlyNets), a genome-scale metabolic model of Bacteroidales bacterium Phil12: subsystems with one or two reactions
The model file names no subsystems; reactions are grouped by the subsystem or pathway that their identifiers have in BiGG, VMH, KEGG or MetaCyc, so a group may be only a fragment of its pathway.

- H2O + Isochorismate → Pyruvate + 2,3-Dihydroxy-2,3-dihydrobenzoate in the cytosol. Isochorismate pyruvate-hydrolase (EC 3.3.2.1), encoded by MDA3822541.1 or MDA3821622.1.
Subsystem: Biosynthesis of siderophore group nonribosomal peptides

- Glycerol-3-phosphate + Ubiquinone-8 → Glycerone-phosphate + Ubiquinol-8 in the cytosol. sn-glycerol 3-phosphate:ubiquinone-8 oxidoreductase (EC 1.1.5.3, 1.1.99.5), encoded by MDA3821219.1.
- Glycerol-3-phosphate + 2-Demethylmenaquinone 8 → Glycerone-phosphate + 2-Demethylmenaquinol 8 in the cytosol. anaerobic glycerol-3-phosphate dehydrogenase (EC 1.1.5.3, 1.1.99.5), encoded by MDA3821219.1.
Subsystem: glycerol-3-phosphate to cytochrome bo oxidase electron transfer

- D-Arabinose5-phosphate ⇌ D-Ribulose5-phosphate in the cytosol. D-arabinose-5-phosphate aldose-ketose-isomerase (EC 5.3.1.13), encoded by MDA3822542.1 or MDA3822059.1 or MDA3822387.1.
Subsystem: superpathway of (Kdo)2-lipid A biosynthesis

- D-Arabinose ⇌ D-Ribulose in the cytosol. D-arabinose aldose-ketose-isomerase (EC 5.3.1.3), encoded by MDA3822173.1.
Subsystem: D-arabinose degradation II

- ATP + Acetate ⇌ Acetylphosphate + ADP in the cytosol. ATP:acetate phosphotransferase (EC 2.7.2.1, 2.7.2.15), encoded by MDA3821058.1.
- Phosphate + Acetyl-CoA ⇌ CoA + Acetylphosphate in the cytosol. acetyl-CoA:phosphate acetyltransferase (EC 2.3.1.8), encoded by MDA3822096.1 or MDA3821059.1.
Subsystem: Taurine and hypotaurine metabolism

- 2-Deoxy-D-gluconate + NAD ⇌ 3-Dehydro-2-deoxy-D-gluconate + NADH + H+ in the cytosol. 2-deoxy-D-gluconate 3-dehydrogenase (EC 1.1.1.125), encoded by MDA3824285.1.
- 2-Deoxy-D-glucose 6-phosphate + H2O → 2-Deoxy-D-glucose + Phosphate + H+ in the cytosol. 2-Deoxy-D-glucose 6-phosphate phosphohydrolase (EC 3.1.3.68), encoded by MDA3823917.1.
Subsystem: 2-deoxy-D-glucose 6-phosphate degradation

- L-3-Cyanoalanine + L-Glutamate ⇌ gamma-Glutamyl-beta-cyanoalanine + H2O in the cytosol. (5-Glutamyl)-peptide:amino-acid 5-glutamyltransferase (EC 2.3.2.2), encoded by MDA3821278.1.
Subsystem: Cyanoamino acid metabolism

- L-Aspartate4-semialdehyde + Pyruvate → Dihydrodipicolinate + 2 H2O + H+ in the cytosol. L-Aspartate-4-semialdehyde hydro-lyase (adding pyruvate and cyclizing) (EC 4.2.1.52), encoded by MDA3823982.1.
Subsystem: L-lysine biosynthesis I

- Glycerol [cytosol] ⇌ Glycerol [extracellular space]. glycerol transport in/out via diffusion reversible, encoded by MDA3821916.1.
Subsystem: glycerol degradation I

- GLCN + NADP ⇌ 5-Dehydrogluconate + NADPH + H+ in the cytosol. D-Gluconate:NADP+ 5-oxidoreductase (EC 1.1.1.69), encoded by MDA3823771.1.
Subsystem: L-idonate degradation

- O2 + H2O2 → 2 O2- + 2 H+ in the cytosol. Superoxide:superoxide oxidoreductase (EC 1.15.1.1), encoded by MDA3823920.1.
Subsystem: superoxide radicals degradation

- Choline sulfate + H2O → Choline + Sulfate + H+ in the cytosol. Choline sulfate sulfohydrolase (EC 3.1.6.6), encoded by MDA3823886.1 or MDA3821777.1 or MDA3824120.1.
Subsystem: choline-O-sulfate degradation

- kdo2-lipid a + 3 H+ + ADP-L-glycero-D-manno-heptose → ADP + heptosyl-kdo2-lipidA in the cytosol. heptosyltransferase I (LPS core synthesis) (EC 2.4.-.-), no gene assigned.
- ADP-L-glycero-D-manno-heptose + heptosyl-kdo2-lipidA ⇌ heptosyl-heptosyl-kdo2-lipidA + ADP in the cytosol. heptosyltransferase II (LPS core synthesis) (EC 2.-.-.-), encoded by MDA3822397.1.
Subsystem: Lipid A-core biosynthesis (E. coli K-12)

- ADP [cytosol] + Phosphate [cytosol] + 4 H+ [extracellular space] ⇌ H2O [cytosol] + ATP [cytosol] + 3 H+ [cytosol]. F(1)-ATPase (EC 3.6.3.14, 7.1.2.2), encoded by MDA3821775.1 or MDA3821774.1 or MDA3821773.1 or (MDA3821502.1 and (MDA3821872.1 or MDA3822400.1 or MDA3824092.1) and (MDA3821871.1 or MDA3824093.1 or MDA3821500.1) and (MDA3821873.1 or MDA3822399.1) and MDA3821501.1).
Subsystem: ATP biosynthesis

- H+ + Fumarate + Acetoacetate ⇌ Fumarylacetoacetate + H2O in the cytosol. 4-fumarylacetoacetate fumarylhydrolase (EC 3.7.1.2), encoded by MDA3821479.1.
- L-Tyrosine → 4-Coumarate + NH3 in the cytosol. L-tyrosine ammonia-lyase (trans-p-hydroxycinnamate-forming) (EC 4.3.1.23, 4.3.1.25), no gene assigned.
Subsystem: Tyrosine metabolism

- L-Alanine ⇌ D-Alanine in the cytosol. alanine racemase (EC 5.1.1.1), encoded by MDA3822916.1 or MDA3823062.1 or MDA3821612.1.
- ATP + 2 D-Alanine → ADP + Phosphate + H+ + Ala-Ala in the cytosol. D-AlanineD-Alanine ligase (ADP-forming) (EC 6.3.2.4), encoded by MDA3823264.1.
Subsystem: D-Alanine metabolism

- D-Lactate + Ubiquinone-8 → Pyruvate + Ubiquinol-8 in the cytosol. D-lactate dehydrogenase (EC 1.1.-.-, 1.1.2.4, 1.1.5.-), encoded by MDA3821130.1.
Subsystem: superpathway of methylglyoxal degradation

- NADH + H+ + Ubiquinone-8 → NAD + Ubiquinol-8 in the cytosol. dihydronicotinamide adenine dinucleotide-coenzyme Q reductase (EC 1.6.5.2, 1.6.5.3, 1.6.5.9), encoded by MDA3823234.1.
- Succinate + Ubiquinone-8 ⇌ Fumarate + Ubiquinol-8 in the cytosol. fumarate reductase complex (i.e. FRD, involved in anaerobic respiration, repressed in aerobic respiration) (EC 1.3.5.1, 1.3.99.1), encoded by MDA3822666.1 or MDA3822667.1 or MDA3822668.1.
Subsystem: aerobic respiration I (cytochrome c)

- psicoselysine ⇌ fructoselysine in the cytosol. fructoselysine 3-epimerase (EC 5.1.3.41), encoded by MDA3823071.1.
Subsystem: fructoselysine and psicoselysine degradation

- Succinyl-CoA + Acetoacetate ⇌ Succinate + Acetoacetyl-CoA in the cytosol. succinyl-CoA:acetoacetate CoA-transferase (EC 2.8.3.5), encoded by MDA3821766.1 and MDA3821767.1.
- Acetyl-CoA + Acetoacetate → HMG-CoA in the cytosol. (S)-3-hydroxy-3-methylglutaryl-CoA acetoacetate-lyase (acetyl-CoA-forming) (EC 4.1.3.4), no gene assigned.
Subsystem: Synthesis and degradation of ketone bodies

- Selenide + H2O + ATP → Selenophosphate + Phosphate + AMP + 2 H+ in the cytosol. ATP:selenide, water phosphotransferase (EC 2.7.9.3), encoded by MDA3824139.1.
Subsystem: Selenocompound metabolism

- H2O + Pyruvate + Ubiquinone-8 → CO2 + Acetate + Ubiquinol-8 in the cytosol. pyruvic (cytochrome b1) dehydrogenase (EC 1.2.2.2, 1.2.5.1), encoded by MDA3823910.1.
Subsystem: pyruvate to cytochrome bo oxidase electron transfer

- ATP + CoA + ocdca → PPi + AMP + H+ + strcoa in the cytosol. acyl-coenzyme A ligase (EC 6.2.1.3), encoded by MDA3822228.1 or MDA3822925.1 or MDA3821412.1.
- ATP + CoA + Myristic acid → PPi + AMP + H+ + Myristoyl-CoA in the cytosol. acyl-coenzyme A ligase (EC 6.2.1.3), encoded by MDA3822228.1 or MDA3822925.1 or MDA3821412.1.
Subsystem: long-chain fatty acid activation

- 2-Oxepanone + H2O ⇌ 6-Hydroxyhexanoate + H+ in the cytosol. epsilon-Caprolactone lactonohydrolase (EC 3.1.1.-, 3.1.1.17), encoded by MDA3822321.1.
Subsystem: Caprolactam degradation

- UDP-glucose + D-glucose-6-phosphate ⇌ UDP + Trehalose 6-phosphate in the cytosol. UDPglucose:D-glucose-6-phosphate 1-alpha-D-glucosyltransferase (EC 2.4.1.15), encoded by MDA3824172.1.
Subsystem: trehalose biosynthesis I

- D-Glutamate + UDP-N-acetylmuramoyl-L-alanine + ATP → ADP + Phosphate + H+ + UDP-N-acetylmuramoyl-L-alanyl-D-glutamate in the cytosol. UDP-N-acetylmuramoyl-L-alanine:D-glutamate ligase(ADP-forming) (EC 6.3.2.9), encoded by MDA3823563.1.
Subsystem: D-Glutamine and D-glutamate metabolism

- beta-Alanine + NADH + 2 H+ ⇌ 3-Aminopropanal + H2O + NAD in the cytosol. 3-aminopropanal:NAD+ oxidoreductase (EC 1.2.1.-, 1.2.1.19, 1.2.1.3), encoded by MDA3824290.1.
Subsystem: beta-Alanine metabolism

- 4-Nitrophenyl phosphate + H2O → PNP + Phosphate in the cytosol. 4-Nitrophenyl phosphate phosphohydrolase (EC 3.1.3.1, 3.1.3.2, 3.1.3.41), encoded by MDA3821247.1 or MDA3823014.1.
Subsystem: Aminobenzoate degradation

- S-Dihydroorotate + Ubiquinone-8 → Orotate + Ubiquinol-8 in the cytosol. (S)-dihydroorotate:quinone oxidoreductase (EC 1.3.3.1, 1.3.5.2), encoded by MDA3823057.1.
Subsystem: superpathway of histidine, purine, and pyrimidine biosynthesis

- L-alanine-D-glutamate ⇌ L-alanine-L-glutamate in the cytosol. L-alanyl-gamma-glutamate epimerase (EC 5.1.1.-, 5.1.1.20), encoded by MDA3824279.1.
Subsystem: muropeptide degradation

- ATP + Sedoheptulose7-phosphate → ADP + H+ + Sedoheptulose 1,7-bisphosphate in the cytosol. ATP:Sedoheptulose 7-phosphate 1-phosphotransferase (EC 2.7.1.11), encoded by MDA3823722.1 or MDA3821417.1 or MDA3822058.1.
Subsystem: sedoheptulose bisphosphate bypass

- dTDP-4-amino-4,6-dideoxy-D-galactose + 2-Oxoglutarate ⇌ L-Glutamate + dTDP-4-oxo-6-deoxy-D-glucose in the cytosol. dTDP-4-amino-4,6-dideoxy-D-galactose:2-oxoglutarate aminotransferase (EC 2.6.1.-, 2.6.1.33, 2.6.1.59), encoded by MDA3823486.1.
Subsystem: enterobacterial common antigen biosynthesis

- (CH3)3N + MttC-Proteins + H+ ⇌ (CH3)2NH + Methylated-MttC-Proteins in the cytosol. trimethylamine-corrinoid protein Co-methyltransferase (EC 2.1.1.250), encoded by MDA3823141.1.
Subsystem: methanogenesis from trimethylamine

- (2R,5Z)-4-methyl-5-[2-(phosphonatooxy)ethylidene]-2,5-dihydro-1,3-thiazole-2-carboxylate + 2 H+ + 4-Amino-2-methyl-5-diphosphomethylpyrimidine → CO2 + PPi + Thiamine phosphate in the cytosol. thiamin phosphate synthase (EC 2.5.1.3), encoded by MDA3823989.1 or MDA3823991.1.
Subsystem: thiamine diphosphate biosynthesis I (E. coli)

- C-terminal Gly-Gly residue + 2 H2O + H+ + (2R,5Z)-4-methyl-5-[2-(phosphonatooxy)ethylidene]-2,5-dihydro-1,3-thiazole-2-carboxylate → 1-deoxy-D-xylulose5-phosphate + Iminoglycine + C-terminal Gly-NH-CH(2)-C(O)SH residue in the cytosol. thiazole synthase (EC 2.8.1.10), encoded by MDA3823988.1.
Subsystem: thiazole biosynthesis II (aerobic bacteria)

- NAD + CoA + Pyruvate → NADH + CO2 + Acetyl-CoA in the cytosol. pyruvate:NAD+ 2-oxidoreductase (CoA-acetylating) (EC 1.2.1.-, 1.2.1.M10, 1.2.4.1), encoded by MDA3822126.1.
Subsystem: pyruvate fermentation to acetate and lactate I

- Oxidized-flavodoxins + H2O + 1-Hydroxy-2-methyl-2-butenyl 4-diphosphate ⇌ Reduced-flavodoxins + 2 H+ + 2-C-methyl-D-erythritol2-4-cyclodiphosphate in the cytosol. rxn43581_c0 (EC 1.17.7.3), encoded by MDA3822895.1.
Subsystem: methylerythritol phosphate pathway I

- UDP-2-acetamido-2,6-dideoxy-beta-L-talose ⇌ UDP-2-acetamido-2,6-dideoxy-L-galactose(2-) in the cytosol. UDP-2-acetamido-2,6-dideoxy-beta-L-talose 2-epimerase (EC 5.1.3.28), encoded by MDA3824088.1.
Subsystem: UDP-N-acetyl-beta-L-fucosamine biosynthesis

- Gcv-H + Octanoyl-ACP ⇌ N(6)-octanoyl-L-lysine residue + H+ + ACP in the cytosol. octanoyl:GcvH transferase (EC 2.3.1.181), encoded by MDA3823060.1.
Subsystem: lipoate biosynthesis and incorporation III (Bacillus)

- Phosphate + Maltotetraose → Glucose-1-phosphate + Amylotriose in the cytosol. maltodextrin phosphorylase (EC 2.4.1.1), encoded by MDA3824313.1 or MDA3822625.1 or MDA3823230.1.
Subsystem: glycogen degradation I

- Carbamate + 2 H+ → CO2 + NH3 in the cytosol. carbamate hydro-lyase (EC 3.5.1.110, 4.2.1.104), no gene assigned.
Subsystem: Nitrogen metabolism

- 2-Amino-3-carboxymuconate semialdehyde → H2O + Quinolinate in the cytosol. rxn02989, no gene assigned.
Subsystem: Tryptophan metabolism

- H2O2 + 2-Oxo-6-aminocaproate → 5-Aminopentanoate + H2O + CO2 in the cytosol. RXN-8243, no gene assigned.
Subsystem: L-lysine degradation VII

- Isopentenyldiphosphate + Farnesyldiphosphate → trans,trans,cis-Geranylgeranyl diphosphate + PPi + H+ in the cytosol. Farnesyl diphosphate:Isopentenyl diphosphate farnesyl cistransferase (EC 2.5.1.-), no gene assigned.
Subsystem: rubber biosynthesis

- 8-Amino-7-oxononanoate + S-Adenosyl-L-methionine → 7-8-Diaminononanoate + S-Adenosyl-4-methylthio-2-oxobutanoate in the cytosol. S-Adenosyl-L-methionine:8-amino-7-oxononanoate aminotransferase (EC 2.6.1.62), no gene assigned.
- ATP + CO2 + 7-8-Diaminononanoate → ADP + Phosphate + 3 H+ + Dethiobiotin in the cytosol. 7,8-Diaminononanoate:carbon-dioxide cyclo-ligase (EC 6.3.3.3), no gene assigned.
Subsystem: Biotin metabolism

- L-Glutamine + ribose-5-phosphate + Glyceraldehyde3-phosphate → 3 H2O + Phosphate + Pyridoxal phosphate + L-Glutamate + H+ in the cytosol. pyridoxal 5'-phosphate synthase (glutamine hydrolyzing) (EC 4.3.3.6), no gene assigned.
Subsystem: pyridoxal 5'-phosphate biosynthesis II

- Pyruvate + L-Histidine → L-Alanine in the cytosol. rxn45106_c0 (EC 2.6.1.58), no gene assigned.
Subsystem: L-histidine degradation V

- Phosphate + Oxaloacetate → Phosphoenolpyruvate + H2CO3 in the cytosol. phosphate:oxaloacetate carboxy-lyase (phosphorylating) (EC 4.1.1.31), no gene assigned.
Subsystem: mixed acid fermentation

- Dehydroalanine → 2-iminiopropanoate in the cytosol. rxn41492_c0, no gene assigned.
- H2O + 2-iminiopropanoate → NH3 + Pyruvate in the cytosol. rxn44493_c0, no gene assigned.
Subsystem: L-methionine biosynthesis I

- L-Cysteine → H+ + H2S + Dehydroalanine in the cytosol. rxn47875_c0, no gene assigned.
Subsystem: L-cysteine degradation II